Pathway: Nucleotide excision repair - Glaesserella parasuis ZJ0906
KEGG pathway hpaz03420
Organism: Glaesserella parasuis ZJ0906 (Prokaryotes > Bacteria > other Gammaproteobacteria > Glaesserella)
Projected from a reference pathway through KEGG orthologs, so not all of it need apply to this organism.
Class: Genetic Information Processing > Replication and repair

## Genes
* K756_08600: transcription-repair coupling factor [K03723; EC 5.6.2.4]
* uvrA (K756_04670): excinuclease ABC subunit A [K03701]
* K756_07540: excinuclease ABC subunit B [K03702]
* uvrC (K756_02555): excinuclease ABC subunit C [K03703]
* uvrD (K756_01435): DNA-dependent helicase II [K03657; EC 5.6.2.4]
* K756_06165: DNA polymerase I [K02335; EC 2.7.7.7]
* ligA (K756_07105): NAD-dependent DNA ligase LigA [K01972; EC 6.5.1.2]
